Butanoate metabolism in an organism or community that the file does not name
Subsystem of agita_genomic (mishakula-group/Dechloromonas_agitata_GSM), a genome-scale metabolic model of an organism or community that the file does not name. It holds 11 reactions and 17 genes.
The model file names no subsystems; reactions are grouped by the subsystem or pathway that their identifiers have in BiGG, VMH, KEGG or MetaCyc, so a group may be only a fragment of its pathway.

- (S)-3-Hydroxybutyryl-CoA0 + NADP0 => Acetoacetyl-CoA0 + H+0 + NADPH0 in the agitata_c. (S)-3-Hydroxybutanoyl-CoA:NADP+ oxidoreductase (EC 1.1.1.157), encoded by agitata_NZ_KI912532_1_268510_267038. Closed in the default model.
- H+0 [agitata_c] + H2CO30 [agitata_c] + 0.01 agitata_HCO3E_agitata_c upper bound [fraction_reaction] <=> CO20 [agitata_c] + H2O0 [agitata_c] + 0.01 agitata_HCO3E_agitata_c lower bound [fraction_reaction]. carbonate hydro-lyase (carbon-dioxide-forming) (EC 4.2.1.1), encoded by agitata_NZ_KI912532_1_15529_14618 and agitata_NZ_KI912532_1_21052_19811.
- D-Malate0 [agitata_c] + 0.01 agitata_rxn01745_agitata_c0_agitata_c upper bound [fraction_reaction] <=> H2O0 [agitata_c] + Maleate0 [agitata_c] + 0.01 agitata_rxn01745_agitata_c0_agitata_c lower bound [fraction_reaction]. (R)-Malate hydro-lyase (EC 4.2.1.31), encoded by agitata_NZ_KI912532_1_105474_104836.
- 3-Butyn-1-al0 [agitata_c] + H2O0 [agitata_c] + NAD0 [agitata_c] + 0.01 agitata_rxn33160_agitata_c0_agitata_c upper bound [fraction_reaction] <=> 3-Butynoate0 [agitata_c] + 2 H+0 [agitata_c] + NADH0 [agitata_c] + 0.01 agitata_rxn33160_agitata_c0_agitata_c lower bound [fraction_reaction]. 3-Butyn-1-al:NAD+ oxidoreductase (EC 1.2.1.3, 1.1.1.70), encoded by agitata_NZ_KI912532_1_1338042_1336603 or agitata_NZ_KI912532_1_1972421_1970919.
- (R)-Acetoin0 [agitata_c] + NAD0 [agitata_c] + 0.01 agitata_rxn15373_agitata_c0_agitata_c upper bound [fraction_reaction] <=> DTYL0 [agitata_c] + H+0 [agitata_c] + NADH0 [agitata_c] + 0.01 agitata_rxn15373_agitata_c0_agitata_c lower bound [fraction_reaction]. (R)-Acetoin:NAD+ oxidoreductase (EC 1.1.1.303), encoded by agitata_NZ_KI912532_1_1383543_1382641 and agitata_NZ_KI912532_1_1384492_1383563.
- H+0 [agitata_c] + NADH0 [agitata_c] + 4-Oxobutanoate0 [agitata_c] + 0.01 agitata_rxn38972_agitata_c0_agitata_c upper bound [fraction_reaction] <=> 4-Hydroxybutanoate0 [agitata_c] + NAD0 [agitata_c] + 0.01 agitata_rxn38972_agitata_c0_agitata_c lower bound [fraction_reaction]. RXN-6903.m.chlamyexp.NAD_NADH (EC 1.2.1.16), encoded by agitata_NZ_KI912532_1_1338000_1336597.
- 4-Hydroxybutanoate0 + NADP0 => H+0 + NADPH0 + 4-Oxobutanoate0 in the agitata_c. RXN-6903.m.chlamyexp.NADP_NADPH (EC 1.2.1.16), encoded by agitata_NZ_KI912532_1_1338000_1336597. Closed in the default model.
- Butyryl-CoA0 [agitata_c] + Phosphate0 [agitata_c] + 0.01 agitata_PBUTT_agitata_c upper bound [fraction_reaction] <=> Butanoylphosphate0 [agitata_c] + CoA0 [agitata_c] + 0.01 agitata_PBUTT_agitata_c lower bound [fraction_reaction]. butanoyl-CoA:phosphate butanoyltransferase (EC 2.3.1.19), encoded by agitata_NZ_KI912532_1_1566535_1565639 or agitata_NZ_KI912532_1_1934048_1933149.
- ATP0 [agitata_c] + Butyrate0 [agitata_c] + CoA0 [agitata_c] + 0.01 agitata_rxn00873_agitata_c0_agitata_c upper bound [fraction_reaction] => AMP0 [agitata_c] + Butyryl-CoA0 [agitata_c] + H+0 [agitata_c] + PPi0 [agitata_c]. Butanoate:CoA ligase (AMP-forming) (EC 6.2.1.3), encoded by agitata_NZ_KI912532_1_2278586_2280244 or agitata_NZ_KI912532_1_615450_613840.
- Acetate0 [agitata_c] + Butyryl-CoA0 [agitata_c] + 0.01 agitata_rxn00875_agitata_c0_agitata_c upper bound [fraction_reaction] <=> Acetyl-CoA0 [agitata_c] + Butyrate0 [agitata_c] + 0.01 agitata_rxn00875_agitata_c0_agitata_c lower bound [fraction_reaction]. Butanoyl-CoA:acetate CoA-transferase (EC 2.8.3.1, 2.8.3.8), encoded by agitata_NZ_KI912532_1_441467_439833.
- ATP0 + Butyrate0 => ADP0 + Butanoylphosphate0 in the agitata_c. ATP:butanoate 1-phosphotransferase (EC 2.7.2.7, 2.7.2.1, 2.7.2.15, 2.7.2.14), encoded by agitata_NZ_KI912532_1_1583933_1585129 or agitata_NZ_KI912532_1_1933116_1931956 or agitata_NZ_KI912532_1_2188125_2186932. Closed in the default model.

Genes: agitata_NZ_KI912532_1_15529_14618, agitata_NZ_KI912532_1_21052_19811, agitata_NZ_KI912532_1_1566535_1565639, agitata_NZ_KI912532_1_1934048_1933149, agitata_NZ_KI912532_1_2278586_2280244, agitata_NZ_KI912532_1_615450_613840, agitata_NZ_KI912532_1_441467_439833, agitata_NZ_KI912532_1_1583933_1585129, agitata_NZ_KI912532_1_1933116_1931956, agitata_NZ_KI912532_1_2188125_2186932, agitata_NZ_KI912532_1_268510_267038, agitata_NZ_KI912532_1_105474_104836, agitata_NZ_KI912532_1_1383543_1382641, agitata_NZ_KI912532_1_1384492_1383563, agitata_NZ_KI912532_1_1338042_1336603, agitata_NZ_KI912532_1_1972421_1970919, agitata_NZ_KI912532_1_1338000_1336597